Microbial metabolism in diverse environments - Acetobacter pasteurianus IFO 3283-12 (part 1 of 2)
KEGG pathway apg01120
Organism: Acetobacter pasteurianus IFO 3283-12 (Prokaryotes > Bacteria > Alphaproteobacteria > Acetobacter)
Projected from a reference pathway through KEGG orthologs, so not all of it need apply to this organism.
Only part of this genome's gene assignments is listed here.
Class: Pathway map

Pentose phosphate pathway (Pentose phosphate cycle) (module M00004, complete in this genome):
1) beta-D-Glucose 6-phosphate <=> D-Glucono-1,5-lactone 6-phosphate. beta-D-Glucose 6-phosphate + NADP+ <=> D-Glucono-1,5-lactone 6-phosphate + NADPH + H+ (R02736, EC 1.1.1.363, 1.1.1.49). Catalysed by glucose-6-phosphate 1-dehydrogenase: APA12_18870. Alternatively: beta-D-Glucose 6-phosphate + NAD+ <=> D-Glucono-1,5-lactone 6-phosphate + NADH + H+ (R10907, EC 1.1.1.363). Catalysed by glucose-6-phosphate 1-dehydrogenase: APA12_18870.
2) D-Glucono-1,5-lactone 6-phosphate <=> 6-Phospho-D-gluconate. D-Glucono-1,5-lactone 6-phosphate + H2O <=> 6-Phospho-D-gluconate (R02035, EC 3.1.1.31). Catalysed by 6-phosphogluconolactonase: APA12_23150; 6-phosphogluconolactonase: APA12_11250.
3) 6-Phospho-D-gluconate <=> D-Ribulose 5-phosphate. 6-Phospho-D-gluconate + NADP+ <=> D-Ribulose 5-phosphate + CO2 + NADPH + H+ (R01528, EC 1.1.1.44). Catalysed by 6-phosphogluconate dehydrogenase: APA12_23130. Alternatively: 6-Phospho-D-gluconate + NAD+ <=> D-Ribulose 5-phosphate + CO2 + NADH + H+ (R10221, EC 1.1.1.343). Catalysed by 6-phosphogluconate dehydrogenase: APA12_23130.
4) D-Ribulose 5-phosphate <=> D-Xylulose 5-phosphate (R01529, EC 5.1.3.1). Catalysed by ribulose-phosphate 3-epimerase: APA12_08750.
5) From the product of step 3: D-Ribulose 5-phosphate <=> D-Ribose 5-phosphate. D-Ribose 5-phosphate <=> D-Ribulose 5-phosphate (R01056, EC 5.3.1.6). Catalysed by ribose 5-phosphate isomerase A: APA12_23160.
6) D-Ribose 5-phosphate + D-Xylulose 5-phosphate <=> Sedoheptulose 7-phosphate + D-Glyceraldehyde 3-phosphate. Sedoheptulose 7-phosphate + D-Glyceraldehyde 3-phosphate <=> D-Ribose 5-phosphate + D-Xylulose 5-phosphate (R01641, EC 2.2.1.1). Catalysed by transketolase: APA12_00390, APA12_23110.
7) Sedoheptulose 7-phosphate + D-Glyceraldehyde 3-phosphate <=> D-Erythrose 4-phosphate + D-Fructose 6-phosphate (R08575, EC 2.2.1.2). Catalysed by transaldolase / glucose-6-phosphate isomerase: APA12_23120.
8) D-Erythrose 4-phosphate + D-Xylulose 5-phosphate <=> D-Fructose 6-phosphate + D-Glyceraldehyde 3-phosphate. D-Fructose 6-phosphate + D-Glyceraldehyde 3-phosphate <=> D-Erythrose 4-phosphate + D-Xylulose 5-phosphate (R01067, EC 2.2.1.1). Catalysed by transketolase: APA12_00390, APA12_23110.
9) D-Fructose 6-phosphate <=> alpha-D-Glucose 6-phosphate. alpha-D-Glucose 6-phosphate <=> D-Fructose 6-phosphate (R13199, EC 5.3.1.9). Catalysed by transaldolase / glucose-6-phosphate isomerase: APA12_23120.
10) alpha-D-Glucose 6-phosphate <=> beta-D-Glucose 6-phosphate (R02739, EC 5.3.1.9). Catalysed by transaldolase / glucose-6-phosphate isomerase: APA12_23120.

Nicotinate degradation, nicotinate => fumarate (module M00622, complete in this genome):
1) Nicotinate <=> 6-Hydroxynicotinate. Nicotinate + H2O + 2 Ferricytochrome <=> 6-Hydroxynicotinate + 2 Ferrocytochrome + 2 H+ (R09473, EC 1.17.2.1). Catalysed by nicotinate dehydrogenase subunit A: APA12_23780; nicotinate dehydrogenase subunit B: APA12_23770.
2) 6-Hydroxynicotinate <=> 2,5-Dihydroxypyridine. 6-Hydroxynicotinate + NADH + Oxygen + H+ <=> 2,5-Dihydroxypyridine + NAD+ + CO2 + H2O (R08764, EC 1.14.13.114). Catalysed by 6-hydroxynicotinate 3-monooxygenase: APA12_23790.
3) 2,5-Dihydroxypyridine <=> N-Formylmaleamic acid. 2,5-Dihydroxypyridine + Oxygen <=> N-Formylmaleamic acid (R09125, EC 1.13.11.9). Catalysed by 2,5-dihydroxypyridine 5,6-dioxygenase: APA12_23760.
4) N-Formylmaleamic acid <=> Maleamate. N-Formylmaleamic acid + H2O <=> Maleamate + Formate (R09126, EC 3.5.1.106). Catalysed by N-formylmaleamate deformylase: APA12_23740.
5) Maleamate <=> Maleic acid. Maleic acid + Ammonia <=> Maleamate + H2O (R03540, EC 3.5.1.107). Catalysed by maleamate amidohydrolase: APA12_23750.
6) Maleic acid <=> Fumarate (R01087, EC 5.2.1.1). Catalysed by maleate isomerase: APA12_23730.

Assimilatory sulfate reduction, sulfate => H2S (module M00176, complete in this genome):
1) Sulfate <=> Adenylyl sulfate. ATP + Sulfate <=> Diphosphate + Adenylyl sulfate (R00529, EC 2.7.7.4). Catalysed by bifunctional enzyme CysN/CysC: APA12_11630; sulfate adenylyltransferase subunit 2: APA12_11620.
2) Adenylyl sulfate <=> 3'-Phosphoadenylyl sulfate. ATP + Adenylyl sulfate <=> ADP + 3'-Phosphoadenylyl sulfate (R00509, EC 2.7.1.25). Catalysed by bifunctional enzyme CysN/CysC: APA12_11630.
3) 3'-Phosphoadenylyl sulfate <=> Sulfite. Thioredoxin + 3'-Phosphoadenylyl sulfate <=> Thioredoxin disulfide + Sulfite + Adenosine 3',5'-bisphosphate (R02021, EC 1.8.4.8). Catalysed by phosphoadenosine phosphosulfate reductase: APA12_11610.
4) Sulfite <=> Hydrogen sulfide. Hydrogen sulfide + 3 NADP+ + 3 H2O <=> Sulfite + 3 NADPH + 3 H+ (R00858, EC 1.8.1.2). Catalysed by sulfite reductase (NADPH) flavoprotein alpha-component: APA12_42070; sulfite reductase (NADPH) hemoprotein beta-component: APA12_11650.

Phosphate acetyltransferase-acetate kinase pathway, acetyl-CoA => acetate (module M00579, complete in this genome):
1) Acetyl-CoA <=> Acetyl phosphate. Acetyl-CoA + Orthophosphate <=> CoA + Acetyl phosphate (R00230, EC 2.3.1.8). Catalysed by phosphate acetyltransferase: APA12_14710.
2) Acetyl phosphate <=> Acetate. ATP + Acetate <=> ADP + Acetyl phosphate (R00315, EC 2.7.2.1). Catalysed by acetate kinase: APA12_14700.

CAM (Crassulacean acid metabolism), light (module M00169, complete in this genome):
1) (S)-Malate <=> Pyruvate + CO2. (S)-Malate + NADP+ <=> Pyruvate + CO2 + NADPH + H+ (R00216, EC 1.1.1.40). Catalysed by malate dehydrogenase (oxaloacetate-decarboxylating)(NADP+): APA12_01110.
2) Pyruvate <=> Phosphoenolpyruvate. ATP + Pyruvate + Orthophosphate <=> AMP + Phosphoenolpyruvate + Diphosphate (R00206, EC 2.7.9.1). Catalysed by pyruvate, orthophosphate dikinase: APA12_19100.

Reductive pentose phosphate cycle (Calvin cycle) (module M00165, partly present):
1) CO2 + D-Ribulose 1,5-bisphosphate <=> 3-Phospho-D-glycerate. Reaction R00024.
2) 3-Phospho-D-glycerate <=> 3-Phospho-D-glyceroyl phosphate. ATP + 3-Phospho-D-glycerate <=> ADP + 3-Phospho-D-glyceroyl phosphate (R01512, EC 2.7.2.3). Catalysed by phosphoglycerate kinase: APA12_00370.
3) 3-Phospho-D-glyceroyl phosphate <=> D-Glyceraldehyde 3-phosphate. D-Glyceraldehyde 3-phosphate + Orthophosphate + NAD+ <=> 3-Phospho-D-glyceroyl phosphate + NADH + H+ (R01061, EC 1.2.1.12). Catalysed by glyceraldehyde 3-phosphate dehydrogenase (phosphorylating): APA12_00380.
4) D-Glyceraldehyde 3-phosphate <=> Glycerone phosphate (R01015, EC 5.3.1.1). Catalysed by triosephosphate isomerase (TIM): APA12_12250.
5) D-Glyceraldehyde 3-phosphate + Glycerone phosphate <=> D-Fructose 1,6-bisphosphate. D-Fructose 1,6-bisphosphate <=> Glycerone phosphate + D-Glyceraldehyde 3-phosphate (R01068, EC 4.1.2.13). Catalysed by fructose-bisphosphate aldolase, class I: APA12_02600.
6) D-Fructose 1,6-bisphosphate <=> D-Fructose 6-phosphate. D-Fructose 1,6-bisphosphate + H2O <=> D-Fructose 6-phosphate + Orthophosphate (R00762, EC 3.1.3.11). Catalysed by fructose-1,6-bisphosphatase II / sedoheptulose-1,7-bisphosphatase: APA12_21350.
7) D-Fructose 6-phosphate + D-Glyceraldehyde 3-phosphate <=> D-Erythrose 4-phosphate + D-Xylulose 5-phosphate. Reaction R01067 (APA12_00390, APA12_23110), as in step 8 of module M00004.
8) D-Erythrose 4-phosphate + Glycerone phosphate <=> Sedoheptulose 1,7-bisphosphate. Sedoheptulose 1,7-bisphosphate <=> Glycerone phosphate + D-Erythrose 4-phosphate (R01829, EC 4.1.2.13). Catalysed by fructose-bisphosphate aldolase, class I: APA12_02600.
9) From the product of step 7: D-Erythrose 4-phosphate + D-Fructose 6-phosphate <=> Sedoheptulose 7-phosphate + D-Glyceraldehyde 3-phosphate. Reaction R08575 (APA12_23120), as in step 7 of module M00004.
10) From the product of step 8: Sedoheptulose 1,7-bisphosphate <=> Sedoheptulose 7-phosphate. Sedoheptulose 1,7-bisphosphate + H2O <=> Sedoheptulose 7-phosphate + Orthophosphate (R01845, EC 3.1.3.11, 3.1.3.37). Catalysed by fructose-1,6-bisphosphatase II / sedoheptulose-1,7-bisphosphatase: APA12_21350.
11) Sedoheptulose 7-phosphate + D-Glyceraldehyde 3-phosphate <=> D-Ribose 5-phosphate + D-Xylulose 5-phosphate. Reaction R01641 (APA12_00390, APA12_23110), as in step 6 of module M00004.
12) D-Ribose 5-phosphate <=> D-Ribulose 5-phosphate. Reaction R01056 (APA12_23160), as in step 5 of module M00004.
13) From the product of step 11: D-Xylulose 5-phosphate <=> D-Ribulose 5-phosphate. Reaction R01529 (APA12_08750), as in step 4 of module M00004.
14) D-Ribulose 5-phosphate <=> D-Ribulose 1,5-bisphosphate. Reaction R01523.

Reductive citrate cycle (Arnon-Buchanan cycle) (module M00173, partly present):
1) Acetyl-CoA <=> Pyruvate. 2 Reduced ferredoxin + Acetyl-CoA + CO2 + 2 H+ <=> 2 Oxidized ferredoxin + Pyruvate + CoA (R01196, EC 1.2.7.1). Catalysed by pyruvate-ferredoxin/flavodoxin oxidoreductase: APA12_14730. Alternatively: Pyruvate + CoA + Oxidized flavodoxin <=> Acetyl-CoA + CO2 + Reduced flavodoxin (R10866, EC 1.2.8.1). Catalysed by pyruvate-ferredoxin/flavodoxin oxidoreductase: APA12_14730.
2) Pyruvate <=> Phosphoenolpyruvate. Reaction R00206 (APA12_19100), as in step 2 of module M00169.
3) Phosphoenolpyruvate <=> Oxaloacetate. Orthophosphate + Oxaloacetate <=> H2O + Phosphoenolpyruvate + CO2 (R00345, EC 4.1.1.31). Catalysed by phosphoenolpyruvate carboxylase: APA12_16650.
4) Oxaloacetate <=> (S)-Malate. Reaction R00342.
5) (S)-Malate <=> Fumarate. (S)-Malate <=> Fumarate + H2O (R01082, EC 4.2.1.2). Catalysed by fumarate hydratase, class I: APA12_24940; fumarate hydratase, class II: APA12_14580.
6) Fumarate <=> Succinate. Quinone + Succinate <=> Hydroquinone + Fumarate (R02164, EC 1.3.5.1). Catalysed by succinate dehydrogenase flavoprotein subunit: APA12_00330; succinate dehydrogenase iron-sulfur subunit: APA12_00340; succinate dehydrogenase cytochrome b subunit: APA12_00310.
7) Succinate <=> Succinyl-CoA. Reaction R00405.
8) Succinyl-CoA <=> 2-Oxoglutarate. Reaction R01197.
9) 2-Oxoglutarate <=> Isocitrate. Isocitrate + NADP+ <=> 2-Oxoglutarate + CO2 + NADPH + H+ (R00267, EC 1.1.1.42). Catalysed by isocitrate dehydrogenase: APA12_06250.
10) Isocitrate <=> cis-Aconitate. Isocitrate <=> cis-Aconitate + H2O (R01900, EC 4.2.1.3). Catalysed by aconitate hydratase: APA12_25120.
11) cis-Aconitate <=> Citrate. Citrate <=> cis-Aconitate + H2O (R01325, EC 4.2.1.3). Catalysed by aconitate hydratase: APA12_25120.
12) Citrate <=> (3S)-Citryl-CoA. Reaction R01322.
13) (3S)-Citryl-CoA <=> Oxaloacetate + Acetyl-CoA. Reaction R00354.

Further reactions:
  Acetyl-CoA <=> Malonyl-CoA. ATP + Acetyl-CoA + HCO3- <=> ADP + Orthophosphate + Malonyl-CoA (R00742, EC 6.4.1.2). Catalysed by acetyl-CoA carboxylase, biotin carboxylase subunit: APA12_20730, APA12_25210; acetyl-CoA carboxylase carboxyl transferase subunit alpha: APA12_07900; acetyl-CoA carboxylase carboxyl transferase subunit beta: APA12_26080; acetyl-CoA carboxylase biotin carboxyl carrier protein: APA12_20740, APA12_25200.
  Propenoyl-CoA <=> Propanoyl-CoA. Propanoyl-CoA + NADP+ <=> Propenoyl-CoA + NADPH + H+ (R00919, EC 1.3.1.-). Catalysed by acrylyl-CoA reductase (NADPH): APA12_03250.
  Oxaloacetate + Acetyl-CoA <=> Citrate. Citrate + CoA <=> Acetyl-CoA + H2O + Oxaloacetate (R00351, EC 2.3.3.1, 2.3.3.5). Catalysed by citrate synthase: APA12_10670; 2-methylcitrate synthase: APA12_03600.
  Isocitrate <=> Oxalosuccinate. Isocitrate + NADP+ <=> Oxalosuccinate + NADPH + H+ (R01899, EC 1.1.1.42). Catalysed by isocitrate dehydrogenase: APA12_06250.
  Oxalosuccinate <=> 2-Oxoglutarate. Oxalosuccinate <=> 2-Oxoglutarate + CO2 (R00268, EC 1.1.1.42). Catalysed by isocitrate dehydrogenase: APA12_06250.
  2-Oxoglutarate <=> L-Glutamate. L-Glutamate + NADP+ + H2O <=> 2-Oxoglutarate + Ammonia + NADPH + H+ (R00248, EC 1.4.1.13). Catalysed by glutamate synthase (NADPH) large chain: APA12_19810; glutamate synthase (NADPH) small chain: APA12_19820.
  5-Aminopentanoate <=> 5-Oxopentanoate. 5-Aminopentanoate + 2-Oxoglutarate <=> 5-Oxopentanoate + L-Glutamate (R02274, EC 2.6.1.48). Catalysed by 4-aminobutyrate aminotransferase / (S)-3-amino-2-methylpropionate transaminase / 5-aminovalerate transaminase: APA12_25330.
  5-Oxopentanoate <=> Glutarate. 5-Oxopentanoate + NAD+ + H2O <=> Glutarate + NADH + H+ (R02401, EC 1.2.1.20). Catalysed by succinate-semialdehyde dehydrogenase / glutarate-semialdehyde dehydrogenase: APA12_00240, APA12_13150, APA12_20540, APA12_22400, APA12_40440.
  Delta1-Piperideine-2-carboxylate <=> L-Pipecolate. L-Pipecolate + NADP+ <=> Delta1-Piperideine-2-carboxylate + NADPH + H+ (R02203, EC 1.5.1.1). Catalysed by 1-piperideine-2-carboxylate/1-pyrroline-2-carboxylate reductase [NAD(P)H]: APA12_08140.
  Glycine <=> L-Serine. 5,10-Methylenetetrahydrofolate + Glycine + H2O <=> Tetrahydrofolate + L-Serine (R00945, EC 2.1.2.1). Catalysed by glycine hydroxymethyltransferase: APA12_19360.
  D-Glycerate <=> 2-Phospho-D-glycerate. D-Glycerate + ATP <=> 2-Phospho-D-glycerate + ADP (R08572, EC 2.7.1.165). Catalysed by glycerate 2-kinase: APA12_00840, APA12_05700.
  2-Phospho-D-glycerate <=> Phosphoenolpyruvate. 2-Phospho-D-glycerate <=> Phosphoenolpyruvate + H2O (R00658, EC 4.2.1.11). Catalysed by enolase 1/2/3: APA12_10980.
  Acetate <=> Acetyl-CoA. ATP + Acetate + CoA <=> AMP + Diphosphate + Acetyl-CoA (R00235, EC 6.2.1.1). Catalysed by acetyl-CoA synthetase: APA12_03620, APA12_07080.
  10-Formyltetrahydrofolate <=> 5,10-Methenyltetrahydrofolate. 5,10-Methenyltetrahydrofolate + H2O <=> 10-Formyltetrahydrofolate + H+ (R01655, EC 3.5.4.9). Catalysed by methylenetetrahydrofolate dehydrogenase (NADP+) / methenyltetrahydrofolate cyclohydrolase: APA12_02250.
  5,10-Methenyltetrahydrofolate <=> 5,10-Methylenetetrahydrofolate. 5,10-Methylenetetrahydrofolate + NADP+ <=> 5,10-Methenyltetrahydrofolate + NADPH (R01220, EC 1.5.1.5). Catalysed by methylenetetrahydrofolate dehydrogenase (NADP+) / methenyltetrahydrofolate cyclohydrolase: APA12_02250.
  5-Aminopentanal <=> 5-Aminopentanoate. 5-Aminopentanal + NAD+ + H2O <=> 5-Aminopentanoate + NADH + H+ (R12215, EC 1.2.1.19). Catalysed by aminobutyraldehyde dehydrogenase: APA12_22210.
  L-Aspartate <=> 4-Phospho-L-aspartate. ATP + L-Aspartate <=> ADP + 4-Phospho-L-aspartate (R00480, EC 2.7.2.4). Catalysed by aspartate kinase: APA12_11270.
  4-Phospho-L-aspartate <=> L-Aspartate 4-semialdehyde. L-Aspartate 4-semialdehyde + Orthophosphate + NADP+ <=> 4-Phospho-L-aspartate + NADPH + H+ (R02291, EC 1.2.1.11). Catalysed by aspartate-semialdehyde dehydrogenase: APA12_00300.
  3-Oxopropanoate <=> Acetyl-CoA. 3-Oxopropanoate + CoA + NAD+ <=> Acetyl-CoA + CO2 + NADH + H+ (R00705, EC 1.2.1.18, 1.2.1.27). Catalysed by malonate-semialdehyde dehydrogenase (acetylating) / methylmalonate-semialdehyde dehydrogenase: APA12_13920.
  3-Oxopropanoate <=> Acetyl-CoA. 3-Oxopropanoate + CoA + NADP+ <=> Acetyl-CoA + CO2 + NADPH + H+ (R00706, EC 1.2.1.18). Catalysed by malonate-semialdehyde dehydrogenase (acetylating) / methylmalonate-semialdehyde dehydrogenase: APA12_13920.
  Nitrite <=> Ammonia. Ammonia + 3 NAD+ + 2 H2O <=> Nitrite + 3 NADH + 3 H+ (R00787, EC 1.7.1.15). Catalysed by nitrite reductase (NADH) large subunit: APA12_42110.
  2-Methylcitrate <=> (Z)-But-2-ene-1,2,3-tricarboxylate. 2-Methylcitrate <=> (Z)-But-2-ene-1,2,3-tricarboxylate + H2O (R04424, EC 4.2.1.79). Catalysed by 2-methylcitrate dehydratase: APA12_03590.
  (S)-Malate <=> Oxaloacetate. (S)-Malate + Quinone <=> Oxaloacetate + Hydroquinone (R00361, EC 1.1.5.4). Catalysed by malate dehydrogenase (quinone): APA12_11550.
  Acetaldehyde <=> Acetate. Acetaldehyde + NAD+ + H2O <=> Acetate + NADH + H+ (R00710, EC 1.2.1.3). Catalysed by aldehyde dehydrogenase (NAD+): APA12_20430.
  Glycolaldehyde <=> Glycolate. Glycolaldehyde + NAD+ + H2O <=> Glycolate + NADH + H+ (R01333, EC 1.2.1.21). Catalysed by lactaldehyde dehydrogenase / glycolaldehyde dehydrogenase: APA12_04640.
  Succinate <=> Succinyl-CoA. Succinyl-CoA + Acetate <=> Acetyl-CoA + Succinate (R10343, EC 2.8.3.18). Catalysed by succinyl-CoA:acetate CoA-transferase: APA12_10710.
  Pyruvate <=> Phosphoenolpyruvate. ATP + Pyruvate <=> ADP + Phosphoenolpyruvate (R00200, EC 2.7.1.40). Catalysed by pyruvate kinase: APA12_06160.
  Pyruvate <=> Acetyl-CoA. Pyruvate + CoA + NAD+ <=> Acetyl-CoA + CO2 + NADH + H+ (R00209, EC 1.2.1.104). Catalysed by pyruvate dehydrogenase E1 component subunit alpha: APA12_12180; pyruvate dehydrogenase E1 component subunit beta: APA12_12170; dihydrolipoyl dehydrogenase: APA12_07680, APA12_12150; pyruvate dehydrogenase E2 component (dihydrolipoyllysine-residue acetyltransferase): APA12_05960, APA12_12160.
  Pyruvate + Succinate semialdehyde <=> 2,4-Dihydroxyhept-2-enedioate. Succinate semialdehyde + Pyruvate <=> 2,4-Dihydroxyhept-2-enedioate (R01647, EC 4.1.2.52). Catalysed by 4-hydroxy-2-oxoheptanedioate aldolase: APA12_13850.
  Succinate semialdehyde <=> Succinate. Succinate semialdehyde + NAD+ + H2O <=> Succinate + NADH + H+ (R00713, EC 1.2.1.16). Catalysed by succinate-semialdehyde dehydrogenase / glutarate-semialdehyde dehydrogenase: APA12_00240, APA12_13150, APA12_20540, APA12_22400, APA12_40440.
  Succinate semialdehyde <=> Succinate. Succinate semialdehyde + NADP+ + H2O <=> Succinate + NADPH + H+ (R00714, EC 1.2.1.16, 1.2.1.79). Catalysed by succinate-semialdehyde dehydrogenase / glutarate-semialdehyde dehydrogenase: APA12_00240, APA12_13150, APA12_20540, APA12_22400, APA12_40440.
  L-Glutamate <=> L-Glutamine. 2 L-Glutamate + NADP+ <=> L-Glutamine + 2-Oxoglutarate + NADPH + H+ (R00114, EC 1.4.1.13). Catalysed by glutamate synthase (NADPH) large chain: APA12_19810; glutamate synthase (NADPH) small chain: APA12_19820.
  2-Oxoglutarate <=> Succinyl-CoA. 2-Oxoglutarate + CoA + NAD+ <=> Succinyl-CoA + CO2 + NADH + H+ (R08549, EC 1.2.1.105). Catalysed by 2-oxoglutarate dehydrogenase E1 component: APA12_07660; dihydrolipoyl dehydrogenase: APA12_07680, APA12_12150; 2-oxoglutarate dehydrogenase E2 component (dihydrolipoamide succinyltransferase): APA12_07670.
  4-Aminobutanoate <=> Succinate semialdehyde. 4-Aminobutanoate + 2-Oxoglutarate <=> Succinate semialdehyde + L-Glutamate (R01648, EC 2.6.1.19). Catalysed by 4-aminobutyrate aminotransferase / (S)-3-amino-2-methylpropionate transaminase / 5-aminovalerate transaminase: APA12_25330.
  L-Glutamate <=> L-Glutamyl-tRNA(Glu). tRNA(Glu) + L-Glutamate + ATP <=> L-Glutamyl-tRNA(Glu) + Diphosphate + AMP (R05578, EC 6.1.1.17). Catalysed by glutamyl-tRNA synthetase: APA12_07620, APA12_19180.
  5-Aminolevulinate <=> Porphobilinogen. 2 5-Aminolevulinate <=> Porphobilinogen + 2 H2O (R00036, EC 4.2.1.24). Catalysed by porphobilinogen synthase: APA12_19380.
  Porphobilinogen <=> Hydroxymethylbilane. 4 Porphobilinogen + H2O <=> Hydroxymethylbilane + 4 Ammonia (R00084, EC 2.5.1.61). Catalysed by hydroxymethylbilane synthase: APA12_07970.
  Hydroxymethylbilane <=> Uroporphyrinogen III. Hydroxymethylbilane <=> Uroporphyrinogen III + H2O (R03165, EC 4.2.1.75). Catalysed by uroporphyrinogen-III synthase: APA12_07980.
  Uroporphyrinogen III <=> Precorrin 2. 2 S-Adenosyl-L-methionine + Uroporphyrinogen III <=> 2 S-Adenosyl-L-homocysteine + Precorrin 2 (R03194, EC 2.1.1.107). Catalysed by uroporphyrin-III C-methyltransferase / precorrin-2 dehydrogenase / sirohydrochlorin ferrochelatase: APA12_21940.
